# Cardiolipin Biosynthesis CL(15:1(9Z)/15:1(11Z)/16:0/26:0) (SMP0011278, PW012136)

Organism: Saccharomyces cerevisiae
Category: Metabolic

## Reactions and transport
1. Hydrogen Ion + Glycerone phosphate + NADPH => NADP + Glycerol 3-phosphate
2. (2E)-Hexadecenoyl-CoA + Glycerol 3-phosphate => Coenzyme A + 1-palmitoylglycerol 3-phosphate; catalyst: Glycerol-3-phosphate O-acyltransferase (GPT2, SCT1)
3. Palmityl-CoA + 1-palmitoylglycerol 3-phosphate => Coenzyme A + PA(15:1(9Z)/15:1(11Z)); catalyst: oleoyl-CoA: lysophosphatidate acyltransferase (LOA1, ALE1, TGL4, SLC1, TGL5)
4. Transport: PA(15:1(9Z)/15:1(11Z)) [Mitochondrial Outer Membrane] => PA(15:1(9Z)/15:1(11Z)) [Inner Membrane]; transporter: Ups1/Mdm35p heterodimer (UPS1, MDM35)
5. Transport: PA(15:1(9Z)/15:1(11Z)) [Endoplasmic Reticulum] => PA(15:1(9Z)/15:1(11Z)) [Mitochondrial Outer Membrane]; transporter: ERMES COMPLEX (MMM1, MDM12, MDM10, MDM34)
6. PA(15:1(9Z)/15:1(11Z)) + Cytidine triphosphate + Hydrogen Ion => CDP-DG(15:1(9Z)/15:1(11Z)) + Pyrophosphate; catalyst: Phosphatidate cytidylyltransferase (CDS1, TAM41); EC 2.7.7.41
7. CDP-DG(15:1(9Z)/15:1(11Z)) + Glycerol 3-phosphate => Cytidine monophosphate + Hydrogen Ion + PGP(15:1(9Z)/15:1(11Z)); catalyst: CDP-diacylglycerol--glycerol-3-phosphate 3-phosphatidyltransferase (PGS1); EC 2.7.8.5
8. Water + PGP(15:1(9Z)/15:1(11Z)) => PG(15:1(9Z)/15:1(11Z)) + Phosphate; catalyst: Phosphatidylglycerophosphatase GEP4, mitochondrial (GEP4); EC 3.1.3.27
9. PG(15:1(9Z)/15:1(11Z)) + CDP-DG(16:0/26:0) => Cytidine monophosphate + Hydrogen Ion + CL(15:1(9Z)/15:1(11Z)/16:0/26:0); catalyst: Cardiolipin synthase (CMP-forming) (CRD1); EC 2.7.8.41
10. CL(15:1(9Z)/15:1(11Z)/16:0/26:0) => CL(15:1(9Z)/15:1(11Z)/16:0/26:0) (the change is not specified)
11. CL(15:1(9Z)/15:1(11Z)/16:0/26:0) => 1-MLCL(0:0/16:0/16:0/16:0); catalyst: lipase Cldp1 (CENPK1137D_3078)
12. 1-MLCL(0:0/16:0/16:0/16:0) => 2-MLCL(16:0/16:0/16:0/0:0)
13. 2-MLCL(16:0/16:0/16:0/0:0) => 2-MLCL(16:0/16:0/16:0/0:0) (the change is not specified)
14. 2-MLCL(16:0/16:0/16:0/0:0) => CL(15:1(9Z)/15:1(11Z)/16:0/26:0); catalyst: transacylase Taz1p (CENPK1137D_1833)

## Proteins
Glycerol-3-phosphate O-acyltransferase 2 (GPT2, P36148); Glycerol-3-phosphate O-acyltransferase 1 (SCT1, P32784); acyl-CoA:lyso-phospholipid acyltransferase (ALE1, Q08548); Probable 1-acyl-sn-glycerol-3-phosphate acyltransferase (SLC1, P33333); Lipase 4 (TGL4, P36165); Lysophosphatidic acid:oleoyl-CoA acyltransferase 1 (LOA1, Q06508); Lipase 5 (TGL5, Q12043); CDP-diacylglycerol--glycerol-3-phosphate 3-phosphatidyltransferase (PGS1, P25578); Phosphatidate cytidylyltransferase, mitochondrial (TAM41, P53230); Phosphatidylglycerophosphatase GEP4, mitochondrial (GEP4, P38812); Protein UPS1, mitochondrial (UPS1, Q05776); Mitochondrial distribution and morphology protein 34 (MDM34, P53083); Phosphatidate cytidylyltransferase (CDS1, P38221); Mitochondrial distribution and morphology protein 35 (MDM35, O60200); Maintenance of mitochondrial morphology protein 1 (MMM1, P41800); Mitochondrial distribution and morphology protein 10 (MDM10, P18409); Mitochondrial distribution and morphology protein 12 (MDM12, Q92328); Cardiolipin synthase (CMP-forming) (CRD1, Q07560); lipase Cldp1 (CENPK1137D_3078, N1P9W4); transacylase Taz1p (CENPK1137D_1833, N1NWI7)

## Metabolites
(2E)-Hexadecenoyl-CoA; 1-MLCL(0:0/16:0/16:0/16:0); 1-palmitoylglycerol 3-phosphate; 2-MLCL(16:0/16:0/16:0/0:0); CDP-DG(15:1(9Z)/15:1(11Z)); CDP-DG(16:0/26:0); CL(15:1(9Z)/15:1(11Z)/16:0/26:0); Coenzyme A; Cytidine monophosphate; Cytidine triphosphate; Glycerol 3-phosphate; Glycerone phosphate; Hydrogen Ion; NADP; NADPH; PA(15:1(9Z)/15:1(11Z)); PG(15:1(9Z)/15:1(11Z)); PGP(15:1(9Z)/15:1(11Z)); Palmityl-CoA; Phosphate; Pyrophosphate; Water

## Description
The biosynthesis of cardiolipin (CL) begins in the endoplasmic reticulum. Glycerone phosphate interacts with an NADPH resulting in the release of NADP and glycerol 3-phosphate. Glycerol 3-phosphate reacts with glycerol-3-phosphate O-acyltransferase resulting in the release of 1-acyl-sn-glycerol 3-phosphate (lysophosphatidic acid or LysoPA). The resulting compound reacts with an acyl-CoA via lysophosphatidate acyltransferase, resulting in the release of a phosphatidic acid (PA or 1,2-diacyl-sn-glycerol 3-phosphate). Phosphatidic acid is transported to the mitochondrial outer membrane. Once in, it gets transported into the mitochondrial inner membrane. The phosphatidic acid reacts with cytidine triphosphate through a phosphatidate cytidyltransferase resulting in the release of a CDP-diacylglycerol (CDP-DG). The resulting compound reacts with a glycerol 3-phosphate through a CDP-diacylglycerol-glycerol-3-phosphate 3-phosphatidyltransferase resulting in the release of cytidine monophosphate and phosphatidylglycerophosphate (PGP). PGP reacts with phosphatidylglycerophosphatase GEP4 resulting in the release of phosphatidylglycerol (PG). PG reacts with a CDP-DG through a cardiolipin synthase resulting in the release of CL and cytidine monophosphate. Cardiolipin remodelling begins with the removal of an acyl chain to form 1-monolysocardiolipin (1-MLCL) via the lipase Cld1p. This is followed by the enzyme Taz1p transferring an acyl chain from a phospholipid (e.g. phosphatidylcholine) to reform cardiolipin.